One subsystem of bin42.mdl (vicru93/Community-scale-metabolic-modelling-in-AD), a genome-scale metabolic model of an organism or community that the file does not name: 19 reactions and 32 genes.
The model file names no subsystems; reactions are grouped by the subsystem or pathway that their identifiers have in BiGG, VMH, KEGG or MetaCyc, so a group may be only a fragment of its pathway.

- NADP + Pretyrosine → NADPH + CO2 + L-Tyrosine in the cytosol. L-arogenate:NADP+ oxidoreductase (EC 1.3.1.78, 1.3.1.79), encoded by bin42.fa_assembly.RAST.CDS.2674_mRNA and bin42.fa_assembly.RAST.CDS.2674. Rhea 15420, 15418; KEGG R00733; MetaNetX MNXR106659.
- NADP + Shikimate ⇌ NADPH + H+ + 3-Dehydroshikimate in the cytosol. Shikimate:NADP+ 3-oxidoreductase (EC 1.1.1.282, 1.1.1.25), encoded by bin42.fa_assembly.RAST.CDS.1001 and bin42.fa_assembly.RAST.CDS.1001_mRNA. Rhea 17740, 17739; KEGG R02413; MetaNetX MNXR104378.
- Oxaloacetate + Pretyrosine ⇌ L-Aspartate + Prephenate in the cytosol. L-arogenate:2-oxoglutarate aminotransferase (EC 2.6.1.78, 2.6.1.57), encoded by bin42.fa_assembly.RAST.CDS.1338. Rhea 20448; KEGG R01731; MetaNetX MNXR107146.
- NAD + Prephenate → NADH + CO2 + p-hydroxyphenylpyruvate in the cytosol. Prephenate:NAD+ oxidoreductase(decarboxylating) (EC 1.3.1.12), encoded by bin42.fa_assembly.RAST.CDS.2676_mRNA and bin42.fa_assembly.RAST.CDS.2676. Rhea 13870, 13872; KEGG R01728; MetaNetX MNXR103121.
- H+ + Prephenate → H2O + CO2 + Phenylpyruvate in the cytosol. prephenate hydro-lyase (decarboxylating; phenylpyruvate-forming) (EC 4.2.1.91, 4.2.1.51), encoded by bin42.fa_assembly.RAST.CDS.2675 or bin42.fa_assembly.RAST.CDS.2675. Rhea 21651; KEGG R01373; MetaNetX MNXR138717, MNXR126086.
- H2O + Phosphoenolpyruvate + D-Erythrose4-phosphate → Phosphate + DAHP in the cytosol. Phosphoenolpyruvate:D-erythrose-4-phosphate C-(1-carboxyvinyl)transferase (phosphate hydrolysing, 2-carboxy-2-oxoethyl-forming) (EC 2.5.1.54, 4.1.2.15), encoded by bin42.fa_assembly.RAST.CDS.374 and bin42.fa_assembly.RAST.CDS.374_mRNA and bin42.fa_assembly.RAST.CDS.2673_mRNA and bin42.fa_assembly.RAST.CDS.2673. Rhea 14720; KEGG R01826; MetaNetX MNXR97218.
- DAHP → Phosphate + 5-Dehydroquinate in the cytosol. 2-Dehydro-3-deoxy-D-arabino-heptonate 7-phosphate phosphate-lyase (cyclyzing) (EC 4.2.3.4), encoded by bin42.fa_assembly.RAST.CDS.3112 and bin42.fa_assembly.RAST.CDS.111_mRNA and bin42.fa_assembly.RAST.CDS.111 and bin42.fa_assembly.RAST.CDS.3112_mRNA. Rhea 21969, 21971; KEGG R03083; MetaNetX MNXR97447.
- 5-Dehydroquinate → H2O + 3-Dehydroshikimate in the cytosol. 3-Dehydroquinate hydro-lyase (EC 4.2.1.10), encoded by bin42.fa_assembly.RAST.CDS.1706 and bin42.fa_assembly.RAST.CDS.1706_mRNA. Rhea 21099; KEGG R03084; MetaNetX MNXR97449.
- H+ + 1-(2-carboxyphenylamino)-1-deoxyribulose 5-phosphate → H2O + CO2 + Indoleglycerol phosphate in the cytosol. 1-(2-Carboxyphenylamino)-1-deoxy-D-ribulose-5-phosphate carboxy-lyase(cyclizing) (EC 4.1.1.48), encoded by bin42.fa_assembly.RAST.CDS.375_mRNA and bin42.fa_assembly.RAST.CDS.375. Rhea 23479, 23477; KEGG R03508; MetaNetX MNXR100814.
- Indoleglycerol phosphate ⇌ Glyceraldehyde3-phosphate + indol in the cytosol. (1S,2R)-1-C-(indol-3-yl)glycerol 3-phosphate D-glyceraldehyde-3-phosphate-lyase (EC 4.1.2.8, 4.2.1.20), encoded by bin42.fa_assembly.RAST.CDS.372_mRNA and bin42.fa_assembly.RAST.CDS.371 and bin42.fa_assembly.RAST.CDS.371_mRNA and bin42.fa_assembly.RAST.CDS.372. Rhea 14084; KEGG R02340; MetaNetX MNXR99889.
- L-Serine + indol → H2O + L-Tryptophan in the cytosol. L-serine hydro-lyase (adding indole; L-tryptophan-forming) (EC 4.2.1.122, 4.2.1.20), encoded by bin42.fa_assembly.RAST.CDS.372_mRNA and bin42.fa_assembly.RAST.CDS.371 and bin42.fa_assembly.RAST.CDS.371_mRNA and bin42.fa_assembly.RAST.CDS.372. Rhea 26437, 26435; KEGG R00674; MetaNetX MNXR104946.
- NAD + Pretyrosine → NADH + CO2 + L-Tyrosine in the cytosol. L-arogenate:NAD+ oxidoreductase (EC 1.3.1.43, 1.3.1.79), encoded by bin42.fa_assembly.RAST.CDS.2674_mRNA and bin42.fa_assembly.RAST.CDS.2674. Rhea 12257; KEGG R00732; MetaNetX MNXR106658.
- ATP + Shikimate → ADP + H+ + 3-phosphoshikimate in the cytosol. ATP:shikimate 3-phosphotransferase (EC 2.7.1.71), no gene assigned. Rhea 13124; KEGG R02412; MetaNetX MNXR104379.
- Phosphoenolpyruvate + 3-phosphoshikimate ⇌ Phosphate + 5-O--1-Carboxyvinyl-3-phosphoshikimate in the cytosol. Phosphoenolpyruvate:3-phosphoshikimate 5-O-(1-carboxyvinyl)-transferase (EC 2.5.1.19), encoded by bin42.fa_assembly.RAST.CDS.2676_mRNA and bin42.fa_assembly.RAST.CDS.2676. Rhea 21259; KEGG R03460; MetaNetX MNXR103226.
- 5-O--1-Carboxyvinyl-3-phosphoshikimate → Phosphate + Chorismate in the cytosol. 5-O-(1-Carboxyvinyl)-3-phosphoshikimate phosphate-lyase (chorismate-forming) (EC 4.2.3.5), encoded by bin42.fa_assembly.RAST.CDS.2595_mRNA and bin42.fa_assembly.RAST.CDS.2595. Rhea 21023, 21021; KEGG R01714; MetaNetX MNXR96709.
- L-Glutamine + Chorismate → Pyruvate + L-Glutamate + H+ + Anthranilate in the cytosol. Chorismate pyruvate-lyase (amino-accepting) (EC 4.1.3.27), encoded by bin42.fa_assembly.RAST.CDS.378 and bin42.fa_assembly.RAST.CDS.379 and bin42.fa_assembly.RAST.CDS.378_mRNA and bin42.fa_assembly.RAST.CDS.379_mRNA. Rhea 21735; KEGG R00986; MetaNetX MNXR95843.
- Anthranilate + PRPP → PPi + H+ + N-5-phosphoribosyl-anthranilate in the cytosol. N-(5-Phospho-D-ribosyl)anthranilate:pyrophosphate phosphoribosyl-transferase (EC 2.4.2.18), encoded by bin42.fa_assembly.RAST.CDS.376 and bin42.fa_assembly.RAST.CDS.376_mRNA. Rhea 11771; KEGG R01073; MetaNetX MNXR95842.
- Chorismate → Prephenate in the cytosol. Chorismate pyruvatemutase (EC 5.4.99.5), encoded by bin42.fa_assembly.RAST.CDS.2675 or bin42.fa_assembly.RAST.CDS.2675. Rhea 13900; KEGG R01715; MetaNetX MNXR96708.
- NH3 + Chorismate → H2O + Pyruvate + H+ + Anthranilate in the cytosol. chorismate pyruvate-lyase (amino-accepting; anthranilate-forming) (EC 4.1.3.27), encoded by bin42.fa_assembly.RAST.CDS.378 and bin42.fa_assembly.RAST.CDS.379 and bin42.fa_assembly.RAST.CDS.378_mRNA and bin42.fa_assembly.RAST.CDS.379_mRNA. KEGG R00985; MetaNetX MNXR95844.

Genes: bin42.fa_assembly.RAST.CDS.372_mRNA, bin42.fa_assembly.RAST.CDS.371, bin42.fa_assembly.RAST.CDS.371_mRNA, bin42.fa_assembly.RAST.CDS.372, bin42.fa_assembly.RAST.CDS.2674_mRNA, bin42.fa_assembly.RAST.CDS.2674, bin42.fa_assembly.RAST.CDS.2676_mRNA, bin42.fa_assembly.RAST.CDS.2676, bin42.fa_assembly.RAST.CDS.3112, bin42.fa_assembly.RAST.CDS.111_mRNA, bin42.fa_assembly.RAST.CDS.111, bin42.fa_assembly.RAST.CDS.3112_mRNA, bin42.fa_assembly.RAST.CDS.378, bin42.fa_assembly.RAST.CDS.379, bin42.fa_assembly.RAST.CDS.378_mRNA, bin42.fa_assembly.RAST.CDS.379_mRNA, bin42.fa_assembly.RAST.CDS.2675, bin42.fa_assembly.RAST.CDS.1001, bin42.fa_assembly.RAST.CDS.1001_mRNA, bin42.fa_assembly.RAST.CDS.2595_mRNA, bin42.fa_assembly.RAST.CDS.2595, bin42.fa_assembly.RAST.CDS.1338, bin42.fa_assembly.RAST.CDS.376, bin42.fa_assembly.RAST.CDS.376_mRNA, bin42.fa_assembly.RAST.CDS.1706, bin42.fa_assembly.RAST.CDS.1706_mRNA, bin42.fa_assembly.RAST.CDS.374, bin42.fa_assembly.RAST.CDS.374_mRNA, bin42.fa_assembly.RAST.CDS.2673_mRNA, bin42.fa_assembly.RAST.CDS.2673, bin42.fa_assembly.RAST.CDS.375_mRNA, bin42.fa_assembly.RAST.CDS.375

Subsystem: Phenylalanine, tyrosine and tryptophan biosynthesis